One subsystem of KBase model GCF_000021925.1, a genome-scale metabolic model of Desulfitobacterium hafniense DCB-2: 3 reactions and 3 genes.
The model file names no subsystems; reactions are grouped by the subsystem or pathway that their identifiers have in BiGG, VMH, KEGG or MetaCyc, so a group may be only a fragment of its pathway.

reaction | equation | compartment | EC | gene rule | PMID
alanine racemase | L-Alanine ⇌ D-Alanine | cytosol | 5.1.1.1 | DHAF_RS06725 and DHAF_RS24120 | -
D-Alanine:2-oxoglutarate aminotransferase | 2-Oxoglutarate + D-Alanine ⇌ Pyruvate + D-Glutamate | cytosol | 2.6.1.21 | DHAF_RS22135 | -
D-AlanineD-Alanine ligase (ADP-forming) | ATP + 2 D-Alanine → ADP + Phosphate + H+ + Ala-Ala | cytosol | 6.3.2.4 | - | -

Genes: DHAF_RS22135, DHAF_RS06725, DHAF_RS24120

Subsystem: D-Alanine metabolism